One subsystem of 376_genome (pavan-kumar-s/community_modelling), a genome-scale metabolic model of an organism or community that the file does not name: 3 reactions and 2 genes.

1. L-Leucine:2-oxoglutarate aminotransferase, EC 2.6.1.6, 2.6.1.42
   2-Oxoglutarate + L-Leucine <=> L-Glutamate + 4MOP  (cytosol)
   Genes: NODE_1_1523756_1524940 or NODE_10_176533_175523
   KEGG R01090; MetaNetX MNXR96229

2. L-Valine:2-oxoglutarate aminotransferase, EC 2.6.1.6, 2.6.1.42
   2-Oxoglutarate + L-Valine <=> L-Glutamate + 3-Methyl-2-oxobutanoate  (cytosol)
   Genes: NODE_1_1523756_1524940 or NODE_10_176533_175523
   KEGG R01214; MetaNetX MNXR96230

3. L-Isoleucine:2-oxoglutarate aminotransferase, EC 2.6.1.6, 2.6.1.42
   2-Oxoglutarate + L-Isoleucine <=> L-Glutamate + 3MOP  (cytosol)
   Genes: NODE_1_1523756_1524940 or NODE_10_176533_175523
   KEGG R02199; MetaNetX MNXR96228

Genes: NODE_1_1523756_1524940, NODE_10_176533_175523

Subsystem: L-leucine degradation V (oxidative Stickland reaction)